Biosynthesis of various nucleotide sugars in an organism or community that the file does not name
Subsystem of Model Exported from COBRA Toolbox (emilpaulitz/PCM), a genome-scale metabolic model of an organism or community that the file does not name. It holds 3 reactions and 1 gene.

reaction | equation | compartment | EC | gene rule | PMID
R00885: GTP:alpha-D-mannose-1-phosphate guanylyltransferase | H+, proton + D-Mannose 1-phosphate + Guanosine triphosphate + 0.44695 prot_standard → Diphosphate, Pyrophosphate + GDP-mannose | chloroplast | 2.7.7.13 | - | -
R00888: GDP-alpha-D-mannose 4,6-hydro-lyase (GDP-4-dehydro-alpha-D-rhamnose-forming); | GDP-mannose + 1.28653 prot_Q9SNY3 → H2O, water + GDP-4-dehydro-6-deoxy-D-mannose | chloroplast | 4.2.1.47 | At5g66280 | -
R05692: GDP-L-fucose:NADP+ 4-oxidoreductase (3,5-epimerizing) | Nicotinamide adenine dinucleotide phosphate - reduced + H+, proton + GDP-4-dehydro-6-deoxy-D-mannose + 0.44695 prot_standard → Nicotinamide adenine dinucleotide phosphate + GDP-L-fucose | chloroplast | 1.1.1.271 | - | -